Tetrahydrobiopterin metabolism in Salmonella enterica subsp enterica serovar Newport str CVM 22513
Subsystem of AGORA2 Salmonella enterica subsp enterica serovar Newport str CVM 22513, a genome-scale metabolic model of Salmonella enterica subsp enterica serovar Newport str CVM 22513, version 2.01. It holds 3 reactions and 2 genes.

1. 6, 7-Dihydropteridine Reductase, EC 1.5.1.34
   6,7-dihydrobiopterin + H+ + NADH -> NAD+ + 5,6,7,8-tetrahydrobiopterin  (cytosol)
   Genes: SEEN513_RS13910
   MetaNetX MNXR97436

2. GTP Cyclohydrolase I, EC 3.5.4.16
   GTP + H2O -> 7,8-dihydroneopterin 3-triphosphate(4-) + Formate + H+  (cytosol)
   Genes: 796732.3.4281_1.peg
   Rhea 17476; KEGG R00424; MetaNetX MNXR100453

3. NADPH:6, 7-Dihydropteridine Oxidoreductase Ec:1.5.1.34
   6,7-dihydrobiopterin + H+ + NADPH -> NADP+ + 5,6,7,8-tetrahydrobiopterin  (cytosol)
   Genes: SEEN513_RS13910
   MetaNetX MNXR105334